One subsystem of Achromobacter xylosoxidans GCA_016728825.1 (cristalzucsd/Achromobacter_xylosoxidans), a genome-scale metabolic model of Achromobacter xylosoxidans: 8 reactions and 18 genes.
The model file names no subsystems; reactions are grouped by the subsystem or pathway that their identifiers have in BiGG, VMH, KEGG or MetaCyc, so a group may be only a fragment of its pathway.

- Nicotinamide adenine dinucleotide + H2O + Glycolaldehyde → 2 H+ + Glycolate + Nicotinamide adenine dinucleotide - reduced in the cytoplasm. Glycolaldehyde dehydrogenase (EC 1.2.1.21), encoded by G_QQV13651__46__1 or G_QQV15428__46__1 or G_QQV15428__46__1 or G_QQV15428__46__1 or G_QQV16762__46__1 or G_QQV17321__46__1 or G_QQV14495__46__1 or G_QQV15051__46__1. Rhea 20004, 20002; KEGG R01333; MetaNetX MNXR100060.
- 10-Formyltetrahydrofolate + H2O → H+ + 5,6,7,8-Tetrahydrofolate + Formate in the cytoplasm. Formyltetrahydrofolate deformylase (EC 3.5.1.10), encoded by G_QQV16027__46__1. Rhea 19833, 19835; KEGG R00944; MetaNetX MNXR99669.
- Nicotinamide adenine dinucleotide + 5,6,7,8-Tetrahydrofolate + Glycine → Ammonium + 5,10-Methylenetetrahydrofolate + Nicotinamide adenine dinucleotide - reduced + CO2 in the cytoplasm. Glycine Cleavage System (EC 1.4.4.2, 1.8.1.4, 2.1.2.10), encoded by (G_QQV16601__46__1 and G_QQV11707__46__1 and G_QQV11750__46__1 and G_QQV11980__46__1 and G_QQV14648__46__1) or (G_QQV14398__46__1 and G_QQV14396__46__1 and G_QQV14397__46__1). Rhea 27760, 27759; KEGG R01221; MetaNetX MNXR100330.
- Nicotinamide adenine dinucleotide phosphate + 5,10-Methylenetetrahydrofolate ⇌ 5,10-Methenyltetrahydrofolate + Nicotinamide adenine dinucleotide phosphate - reduced in the cytoplasm. Methylenetetrahydrofolate dehydrogenase (NADP) (EC 1.5.1.5), encoded by G_QQV11746__46__1. Rhea 22814, 22813; KEGG R01220; MetaNetX MNXR101749.
- H2O + 5,10-Methenyltetrahydrofolate ⇌ 10-Formyltetrahydrofolate + H+ in the cytoplasm. Methenyltetrahydrofolate cyclohydrolase (EC 3.5.4.9, 1.5.1.15), encoded by G_QQV11746__46__1. Rhea 23701, 23700; KEGG R01655; MetaNetX MNXR101748.
- H2O + 5,10-Methenyltetrahydrofolate → H+ + 5-Formyltetrahydrofolate in the cytoplasm. Tetrahydrofolate aminomethyltransferase (EC 2.1.2.10), encoded by G_QQV14398__46__1. Rhea 34770, 34769; KEGG R02300; MetaNetX MNXR99614.
- H+ + 5-Formyltetrahydrofolate → H2O + 5,10-Methenyltetrahydrofolate in the cytoplasm. Aminomethyltransferase (EC 2.1.2.10), encoded by G_QQV14398__46__1 or G_QQV14869__46__1. Rhea 34770, 34769; KEGG R02300; MetaNetX MNXR99614.
- 2 H+ + 5,10-Methylenetetrahydrofolate + Nicotinamide adenine dinucleotide - reduced → 5-Methyltetrahydrofolate + Nicotinamide adenine dinucleotide in the cytoplasm. 5,10-methylenetetrahydrofolate reductase (NADH) (EC 1.5.1.20), encoded by G_QQV14875__46__1. Rhea 19822, 19823; KEGG R07168; MetaNetX MNXR101751.

Genes: G_QQV16027__46__1, G_QQV16601__46__1, G_QQV11707__46__1, G_QQV11750__46__1, G_QQV11980__46__1, G_QQV14648__46__1, G_QQV14398__46__1, G_QQV14396__46__1, G_QQV14397__46__1, G_QQV13651__46__1, G_QQV15428__46__1, G_QQV16762__46__1, G_QQV17321__46__1, G_QQV14495__46__1, G_QQV15051__46__1, G_QQV14869__46__1, G_QQV11746__46__1, G_QQV14875__46__1

Subsystem: Folate Metabolism